One subsystem of Mergem of Model Exported from COBRA Toolbox translated to bigg (mergem v1.1.0) (felipeg210303/Bacillus_GEMs_Paper), a genome-scale metabolic model of Bacillus subtilis subsp. subtilis str. 168: 4 reactions and 4 genes.
The model file names no subsystems; reactions are grouped by the subsystem or pathway that their identifiers have in BiGG, VMH, KEGG or MetaCyc, so a group may be only a fragment of its pathway.

1. UDP-N-acetylglucosamine 4,6-dehydratase (EC 4.2.1.-)
   UDP-glucose|UDPglucose|UDP-D-glucose|Uridine diphosphate glucose|UDP-alpha-D-glucose|udp-d-glucose -> H2O|Water|HO-|OH-|h2o + UDP-4-dehydro-6-deoxy-D-glucose|UDP-4-keto-6-deoxy-D-glucose|UDP-4-oxo-6-deoxy-D-glucose  (unknown or cytosol or extracellular)
   Genes: spsMn [BSU19810]

2. ChitosanN-acetylglucosaminohydrolase
   H2O|Water|HO-|OH-|h2o -> Chitosan | beta-1,4-Poly-D-glucosamine + D-Glucosaminide | Chitosanoligosaccharide  (unknown or cytosol or extracellular)
   Genes: fabF [BSU11340]

3. UDP-glucuronate 5'-epimerase (EC 5.1.3.12)
   UDP-glucuronate|UDPglucuronate|UDP-D-glucuronate|UDP-alpha-D-glucuronate|udp-d-glucuronate <-> UDP-L-iduronate  (unknown or cytosol or extracellular)
   Genes: ytcB [BSU30870]

4. UDP-N-acetylmuramate:NADP+oxidoreductase
   H+|h+ + NADH|DPNH|Nicotinamide adenine dinucleotide - reduced|Nicotinamideadeninedinucleotide-reduced|nadh + UDP-N-acetyl-3-(1-carboxyvinyl)-D-glucosamine|UDP-N-acetyl-3-O-(1-carboxyvinyl)-D-glucosamine|UDP-N-acetylglucosamine-3-O-pyruvateether|UDP-N-acetylglucosamine enolpyruvate|UDP-N-acetyl-3-O--1-carboxyvinyl-D-glucosamine|udp-n-acetyl-3-(1-carboxyvinyl)-d-glucosamine -> NAD+|NAD|Nicotinamide adenine dinucleotide|DPN|Diphosphopyridine nucleotide|Nadide|Nicotinamideadeninedinucleotide|nad + UDP-N-acetylmuramate|UDP-N-acetylmuramic acid|UDP-MurNAc|udp-n-acetylmuramate  (unknown or cytosol or extracellular)
   Genes: murB [BSU15230]

Genes: spsMn, ytcB, fabF, murB

Subsystem: Amino sugar and nucleotide sugar metabolism